Valine, leucine and isoleucine degradation in Plasmodium falciparum (isolate Dd2)
Subsystem of Path2Models BMID000000141165, a genome-scale metabolic model of Plasmodium falciparum (isolate Dd2). It holds 12 reactions and 12 genes.
The model assigns no subsystems; reactions are grouped by the KEGG pathway of their KEGG reaction, so a group may be only a fragment of its pathway. Arrows are two-way because the pipeline did not curate directions.

1. Acetyl-CoA:acetyl-CoA C-acetyltransferase, EC 2.3.1.16, 2.3.1.9
   CoA + acetoacetyl-CoA(4-) <-> 2 acetyl-CoA(4-)  (intracellular)
   Genes: PFDG_01010
   KEGG R00238

2. R07603, EC 1.2.4.4
   2 H(+) + (S)-3-methyl-2-oxovalerate + Thiamine diphosphate <-> CO(2) + 2-Methyl-1-hydroxybutyl-TPP  (intracellular)
   Genes: PFDG_00426 or PFDG_02699 or PFDG_01729 or PFDG_01826 or PFDG_01917
   KEGG R07603

3. R07604, EC 1.2.4.4
   H(+) + [Dihydrolipoyllysine-residue (2-methylpropanoyl)transferase] S-(2-methylbutanoyl)dihydrolipoyllysine + Thiamine diphosphate <-> 2-Methyl-1-hydroxybutyl-TPP + Enzyme N6-(lipoyl)lysine  (intracellular)
   Genes: PFDG_00426 or PFDG_02699 or PFDG_01729 or PFDG_01826 or PFDG_01917
   KEGG R07604

4. enzyme N6-(dihydrolipoyl)lysine:NAD+ oxidoreductase, EC 1.8.1.4
   H(+) + NADH(2-) + Enzyme N6-(lipoyl)lysine <-> dihydrolipoylprotein + NAD(+)  (intracellular)
   Genes: PFDG_01826 or PFDG_01917 or PFDG_00626 or PFDG_02142 or PFDG_00426 or PFDG_01729 or PFDG_02699 or PFDG_01246 or PFDG_01994 or PFDG_04165
   KEGG R07618

5. (S)-2-methylbutanoyl-CoA:enzyme N6-(dihydrolipoyl)lysine S-(2-methylbutanoyl)transferase, EC 2.3.1.168
   dihydrolipoylprotein + 2-methylbutanoyl-CoA <-> CoA + [Dihydrolipoyllysine-residue (2-methylpropanoyl)transferase] S-(2-methylbutanoyl)dihydrolipoyllysine  (intracellular)
   Genes: PFDG_01729 or PFDG_00426 or PFDG_01826 or PFDG_01917 or PFDG_02699
   KEGG R03174

6. 2-methylpropanoyl-CoA:enzyme N6-(dihydrolipoyl)lysine S-(2-methylpropanoyl)transferase, EC 2.3.1.168
   dihydrolipoylprotein + isobutyryl-CoA <-> CoA + [Dihydrolipoyllysine-residue (2-methylpropanoyl)transferase] S-(2-methylpropanoyl)dihydrolipoyllysine  (intracellular)
   Genes: PFDG_01729
   KEGG R02662

7. R07600, EC 1.2.4.4
   H(+) + [Dihydrolipoyllysine-residue (2-methylpropanoyl)transferase] S-(2-methylpropanoyl)dihydrolipoyllysine + Thiamine diphosphate <-> 2-Methyl-1-hydroxypropyl-TPP + Enzyme N6-(lipoyl)lysine  (intracellular)
   Genes: PFDG_00426 or PFDG_02699
   KEGG R07600

8. R07599, EC 1.2.4.4
   2 H(+) + 3-methyl-2-oxobutanoate + Thiamine diphosphate <-> CO(2) + 2-Methyl-1-hydroxypropyl-TPP  (intracellular)
   Genes: PFDG_00426 or PFDG_02699
   KEGG R07599

9. R07601, EC 1.2.4.4
   2 H(+) + 4-methyl-2-oxopentanoate + Thiamine diphosphate <-> CO(2) + 3-Methyl-1-hydroxybutyl-TPP  (intracellular)
   Genes: PFDG_00426 or PFDG_02699
   KEGG R07601

10. R07602, EC 1.2.4.4
   H(+) + [Dihydrolipoyllysine-residue (2-methylpropanoyl)transferase] S-(3-methylbutanoyl)dihydrolipoyllysine + Thiamine diphosphate <-> 3-Methyl-1-hydroxybutyl-TPP + Enzyme N6-(lipoyl)lysine  (intracellular)
   Genes: PFDG_00426 or PFDG_02699
   KEGG R07602

11. 3-methylbutanoyl-CoA:enzyme N6-(dihydrolipoyl)lysine S-(3-methylbutanoyl)transferase, EC 2.3.1.168
   dihydrolipoylprotein + isovaleryl-CoA <-> CoA + [Dihydrolipoyllysine-residue (2-methylpropanoyl)transferase] S-(3-methylbutanoyl)dihydrolipoyllysine  (intracellular)
   Genes: PFDG_01729
   KEGG R04097

12. (S)-3-Hydroxyisobutyryl-CoA hydrolase, EC 3.1.2.4
   H2O + (S)-3-hydroxyisobutyryl-CoA <-> H(+) + CoA + 3-hydroxy-2-isobutyrate  (intracellular)
   Genes: PFDG_00281
   KEGG R05064

Genes: PFDG_01826, PFDG_01917, PFDG_00626, PFDG_02142, PFDG_00426, PFDG_01729, PFDG_02699, PFDG_01246, PFDG_01994, PFDG_04165, PFDG_01010, PFDG_00281